blankName (saracardoso/Metabolic_Models): Bile acid biosynthesis (part 2 of 2)
Organism: Homo sapiens
230 reactions and 97 genes.

reaction | equation | compartment | EC | gene rule | PMID
MAR01693 | 3alpha,7alpha-dihydroxy-5beta-cholestan-26-al + NADPH + O2 => 3alpha,7alpha-dihydroxy-5beta-cholestanate + H2O + NADP+ | mitochondria | 1.14.13.15 | CYP27A1 | 1708392, 9660774 Closed in the default model.
MAR02891: RE1807M | 3alpha,7alpha-dihydroxy-5beta-cholestan-26-al + H2O + NADP+ => 3alpha,7alpha-dihydroxy-5beta-cholestanate + 2 H+ + NADPH | mitochondria | 1.14.13.67 | CYP27A1 | 9660774 Closed in the default model.
MAR01567: 5-Beta-Cytochrome P450, Family 27, Subfamily A, Polypeptide 1 | 5beta-cholestane-3alpha,7alpha,26-triol + H+ + NADPH + O2 => 3alpha,7alpha-dihydroxy-5beta-cholestan-26-al + 2 H2O + NADP+ | mitochondria | 1.14.13.15 | CYP27A1 | - Closed in the default model.
MAR02885: RE1804M | 5beta-cholestane-3alpha,7alpha,26-triol + NAD+ => 3alpha,7alpha-dihydroxy-5beta-cholestan-26-al + H+ + NADH | mitochondria | 1.5.3.11 | CYP27A1 | 9660774 Closed in the default model.
MAR01687 | 5beta-cholestane-3alpha,7alpha-diol + H+ + NADPH + O2 => 5beta-cholestane-3alpha,7alpha,27-triol + H2O + NADP+ | mitochondria | 1.14.15.15 | CYP27A1 | 11454857 Closed in the default model.
MAR01689 | 5beta-cholestane-3alpha,7alpha,27-triol + NAD+ => 3alpha,7alpha-dihydroxy-5beta-cholestan-27-al + H+ + NADH | mitochondria | 1.14.15.15 | CYP27A1 | 9660774 Closed in the default model.
MAR01691 | 3alpha,7alpha-dihydroxy-5beta-cholestan-27-al + H2O + NADP+ => 3alpha,7alpha-dihydroxy-5beta-cholestanate + 2 H+ + NADPH | mitochondria | 1.14.13.15 | CYP27A1 | 9660774 Closed in the default model.
MAR01699 | 3alpha,7alpha-dihydroxy-5beta-cholestanate + ATP + CoA => 25(R)DHCA-CoA + AMP + PPi | endoplasmic reticulum | 6.2.1.28, 6.2.1.7 | SLC27A5 or SLC27A2 | 10198260, 12543708, 3183523 Closed in the default model.
MAR01700 | 3alpha,7alpha-dihydroxy-5beta-cholestanate + ATP + CoA => 25(R)DHCA-CoA + AMP + PPi | peroxisome | 6.2.1.28, 6.2.1.7 | SLC27A5 or SLC27A2 | 10198260, 12543708, 3183523
MAR01703 | 25(R)DHCA-CoA => 25(S)DHCA-CoA | peroxisome | 5.1.99.4 | AMACR | 7649182, 11060344, 10655068 Closed in the default model.
MAR01704 | 25(S)DHCA-CoA + O2 => 3alpha,7alpha-dihydroxy-5beta-cholest-24-enoyl-CoA + H2O2 | peroxisome | 1.17.99.3 | ACOX2 | 8943006, 8387517 Closed in the default model.
MAR01706 | 3alpha,7alpha-dihydroxy-5beta-cholest-24-enoyl-CoA + H2O => (24R,25R)3alpha,7alpha,24-trihydroxy-5beta-cholestanoyl-CoA | peroxisome | 4.2.1.107 | ACAA1 and EHHADH and HSD17B4 | 8902629
MAR01708 | (24R,25R)3alpha,7alpha,24-trihydroxy-5beta-cholestanoyl-CoA + NAD+ => 3alpha,7alpha-dihydroxy-24-oxo-5beta-cholestanoyl coa + H+ + NADH | peroxisome | 4.2.1.107 | ACAA1 and EHHADH and HSD17B4 | 8902629
MAR01710 | 3alpha,7alpha-dihydroxy-24-oxo-5beta-cholestanoyl coa + CoA => chenodeoxycholoyl-CoA + propanoyl-CoA | peroxisome | 2.3.1.176, 2.3.1.154 | ACAA1 or SCP2 or MYO5B | 1703300, 10706581
MAR01720 | chenodeoxycholoyl-CoA + taurine => CoA + taurochenodeoxycholate | peroxisome | 2.3.1.65 | BAAT | 12810727, 6884990
MAR00085: Bile Acid Coenzyme A: Amino Acid N-Acyltransferase | chenodeoxycholoyl-CoA + glycine => CoA + glycochenodeoxycholate | peroxisome | 2.3.1.65 | BAAT | - Closed in the default model.
MAR01456: Hydroxysteroid (17-Beta) Dehydrogenase 4 | (24R,25R)3alpha,7alpha,24-trihydroxy-5beta-cholestanoyl-CoA + 2 H+ + 2 NADPH + O2 => 3alpha,7alpha-dihydroxy-5beta-cholest-24-enoyl-CoA + 3 H2O + 2 NADP+ | peroxisome | - | HSD17B4 | - Closed in the default model.
MAR00059: Acyl-Coenzyme A Oxidase 2, Branched Chain | 3alpha,7alpha-dihydroxy-5beta-cholest-24-enoyl-CoA + FADH2 + 0.5 O2 => (24R,25R)3alpha,7alpha,24-trihydroxy-5beta-cholestanoyl-CoA + FAD | peroxisome | 1.3.3.6 | ACOX2 | 11181649 Closed in the default model.
MAR01711: Peroxisomal Thiolase 2 | 7 3alpha,7alpha-dihydroxy-5beta-cholest-24-enoyl-CoA + 3 CO2 + 8 CoA + 2 H2O => 8 propanoyl-CoA + 7 Chenodeoxyglycocholoyl Coenzyme A | peroxisome | 2.7.7.4 | SCP2 | 1703300
MAR00084: Bile Acid Coenzyme A: Amino Acid N-Acyltransferase | glycine + Chenodeoxyglycocholoyl Coenzyme A => CoA + glycochenodeoxycholate | peroxisome | 2.3.1.65 | BAAT | -
MAR00069: Alpha-Methylacyl Coenzyme A Racemase (Reductase) | 25(R)DHCA-CoA + 0.5 O2 => 3alpha,7alpha-dihydroxy-5beta-cholest-24-enoyl-CoA + H2O | peroxisome | 5.1.99.4 | AMACR | -
MAR02953: Propionyl Coenzyme A C2-Trimethyltridecanoyltransferase | 25(R)DHCA-CoA + CoA + O2 => chenodeoxycholoyl-CoA + H2O + propanoyl-CoA | peroxisome | 2.3.1.154 | SCP2 | 10706581
MAR01727 | AMP + chenodeoxycholoyl-CoA + PPi => ATP + chenodiol + CoA | endoplasmic reticulum | 6.2.1.7 | SLC27A5 or SLC27A2 | 10749848, 10884298, 15026425, 438652, 6173037 Closed in the default model.
MAR01735 | cholesterol + H+ + NADPH + O2 => 24-hydroxycholesterol + H2O + NADP+ | cytosol | 1.14.13.98 | CYP46A1 | 14640697, 10377398
MAR01737 | 24-hydroxycholesterol + H+ + NADPH + O2 => cholest-5-ene-3beta,7alpha,24(S)-triol + H2O + NADP+ | cytosol | 1.14.13.99 | CYP39A1 | 10748047 Closed in the default model.
MAR01738 | cholest-5-ene-3beta,7alpha,24(S)-triol + NAD+ => 4-cholesten-7alpha,24(S)-diol-3-one + H+ + NADH | cytosol | 1.1.1.181 | HSD3B7 | 12679481, 11067870 Closed in the default model.
MAR01739 | 4-cholesten-7alpha,24(S)-diol-3-one + H+ + NADPH + O2 => 4-cholesten-7alpha,12alpha,24(S)-triol-3-one + H2O + NADP+ | cytosol | 1.14.13.95 | CYP8B1 | 10051404 Closed in the default model.
MAR01740 | 4-cholesten-7alpha,12alpha,24(S)-triol-3-one + H+ + NADPH => 5beta-cholestan-7alpha,12alpha,24(S)-triol-3-one + NADP+ | cytosol | 1.3.1.3 | AKR1D1 | 7508385 Closed in the default model.
MAR01742 | 5beta-cholestan-7alpha,12alpha,24(S)-triol-3-one + H+ + NADPH => 5beta-cholestan-3alpha,7alpha,12alpha,24(S)-tetrol + NADP+ | cytosol | 1.1.1.50 | AKR1C4 | 11158055 Closed in the default model.
MAR01741 | 4-cholesten-7alpha,24(S)-diol-3-one + H+ + NADPH => 5beta-cholestan-7alpha,24(S)-diol-3-one + NADP+ | cytosol | 1.3.1.3 | AKR1D1 | 7508385 Closed in the default model.
MAR01743 | 5beta-cholestan-7alpha,24(S)-diol-3-one + H+ + NADPH => 5beta-cholestan-3alpha,7alpha,24(S)-triol + NADP+ | cytosol | 1.1.1.50 | AKR1C4 | 11158055 Closed in the default model.
MAR01746 | 5beta-cholestan-3alpha,7alpha,12alpha,24(S)-tetrol + H+ + NADPH + O2 => 5beta-cholestan-3alpha,7alpha,12alpha,24(S),27-pentol + H2O + NADP+ | mitochondria | 1.14.13.15 | CYP27A1 | 1708392, 2019602, 9660774 Closed in the default model.
MAR01748 | 5beta-cholestan-3alpha,7alpha,12alpha,24(S),27-pentol + H+ + NADPH + O2 => 3alpha,7alpha,12alpha,24(S)-tetrahydroxy-5beta-cholestan-27-al + 2 H2O + NADP+ | mitochondria | 1.14.13.15 | CYP27A1 | 1708392, 9660774 Closed in the default model.
MAR01750 | 3alpha,7alpha,12alpha,24(S)-tetrahydroxy-5beta-cholestan-27-al + NADPH + O2 => H2O + NADP+ + tetraHCA | mitochondria | 1.14.13.15 | CYP27A1 | 1708392, 9660774 Closed in the default model.
MAR01747 | 5beta-cholestan-3alpha,7alpha,24(S)-triol + H+ + NADPH + O2 => 5beta-cholestan-3alpha,7alpha,24(S),27-tetrol + H2O + NADP+ | mitochondria | 1.14.13.15 | CYP27A1 | 1708392, 2019602, 9660774 Closed in the default model.
MAR01749 | 5beta-cholestan-3alpha,7alpha,24(S),27-tetrol + H+ + NADPH + O2 => 3alpha,7alpha,24(S)-trihydroxy-5beta-cholestan-27-al + 2 H2O + NADP+ | mitochondria | 1.14.13.15 | CYP27A1 | 1708392, 9660774 Closed in the default model.
MAR01751 | 3alpha,7alpha,24(S)-trihydroxy-5beta-cholestan-27-al + NADPH + O2 => 3,7,24THCA + H2O + NADP+ | mitochondria | 1.14.13.15 | CYP27A1 | 1708392, 9660774 Closed in the default model.
MAR01754 | ATP + CoA + tetraHCA => 25(R)TetraHCA-CoA + AMP + PPi | cytosol | 6.2.1.7 | SLC27A5 or SLC27A2 | 10479480, 10749848, 11980911 Closed in the default model.
MAR01756 | 3,7,24THCA + ATP + CoA => 3,7,24THCA-CoA + AMP + PPi | cytosol | 6.2.1.7 | SLC27A5 or SLC27A2 | 10479480, 10749848, 11980911 Closed in the default model.
MAR01760 | 25(R)TetraHCA-CoA => (24R,25R)3alpha,7alpha,12alpha,24-tetrahydroxy-5beta-cholestanoyl-CoA | peroxisome | 5.1.99.4 | AMACR | 7649182, 11060344, 10655068 Closed in the default model.
MAR01761 | 3,7,24THCA-CoA => (24R,25R)3alpha,7alpha,24-trihydroxy-5beta-cholestanoyl-CoA | peroxisome | 5.1.99.4 | AMACR | 7649182, 11060344, 10655068 Closed in the default model.
MAR01762 | cholesterol + H+ + NADPH + O2 => 27-hydroxycholesterol + H2O + NADP+ | mitochondria | 1.14.13.15 | CYP27A1 | 1708392 Closed in the default model.
MAR01765 | 27-hydroxycholesterol + H+ + NADPH + O2 => cholest-5-ene-3beta,7alpha,27-triol + H2O + NADP+ | cytosol | 1.14.13.100 | CYP7B1 | 10588945 Closed in the default model.
MAR01766 | cholest-5-ene-3beta,7alpha,27-triol + NAD+ => 4-cholesten-7alpha,27-diol-3-one + H+ + NADH | cytosol | 1.1.1.181 | HSD3B7 | 12679481, 11067870 Closed in the default model.
MAR01767 | 4-cholesten-7alpha,27-diol-3-one + H+ + NADPH + O2 => 4-cholesten-7alpha,12alpha,27-triol-3-one + H2O + NADP+ | cytosol | 1.14.13.95 | CYP8B1 | 10051404 Closed in the default model.
MAR01768 | 4-cholesten-7alpha,12alpha,27-triol-3-one + H+ + NADPH => 5beta-cholestan-7alpha,12alpha,27-triol-3-one + NADP+ | cytosol | 1.3.1.3 | AKR1D1 | 7508385 Closed in the default model.
MAR01770 | 5beta-cholestan-7alpha,12alpha,27-triol-3-one + H+ + NADPH => 5beta-cholestane-3alpha,7alpha,12alpha,26-tetrol + NADP+ | cytosol | 1.1.1.50 | AKR1C4 | 11158055 Closed in the default model.
MAR01769 | 4-cholesten-7alpha,27-diol-3-one + H+ + NADPH => 5beta-cholestan-7alpha,27-diol-3-one + NADP+ | cytosol | 1.3.1.3 | AKR1D1 | 7508385 Closed in the default model.
MAR01771 | 5beta-cholestan-7alpha,27-diol-3-one + H+ + NADPH => 5beta-cholestane-3alpha,7alpha,26-triol + NADP+ | cytosol | 1.1.1.50 | AKR1C4 | 11158055 Closed in the default model.
MAR01776 | cholesterol + H+ + NADPH + O2 => 25-hydroxycholesterol + H2O + NADP+ | endoplasmic reticulum | 1.14.99.38 | CH25H | 9852097
MAR01777 | 25-hydroxycholesterol + H+ + NADPH + O2 => cholest-5-ene-3beta,7alpha,25-triol + H2O + NADP+ | endoplasmic reticulum | 1.14.13.100 | CYP7B1 | 10588945 Closed in the default model.
MAR02184: Cholest-5-Ene-3Beta, 7Alpha-Diol:NAD+ 3-Oxidoreductase Bile Acid Biosynthesis | 25-hydroxycholesterol + NADP+ => 7alpha-hydroxycholest-4-en-3-one + H+ + NADPH | endoplasmic reticulum | 1.1.1.181 | HSD3B7 | 12679481 Closed in the default model.
MAR01781 | cholesterol + H+ + NADPH + O2 => 20-hydroxycholesterol + H2O + NADP+ | endoplasmic reticulum | 1.14.99.38 | CH25H | 9852097 Closed in the default model.
MAR01783 | 20-hydroxycholesterol + NAD+ => 7alpha-hydroxycholest-4-en-3-one + H+ + NADH | endoplasmic reticulum | 1.1.1.145, 5.3.3.1 | HSD3B1 or HSD3B2 | 11067870, 11454857, 10599696, 1401999 Closed in the default model.
MAR01784 | cholesterol + H+ + NADPH + O2 => 26-hydroxycholesterol + H2O + NADP+ | mitochondria | 1.14.99.38 | CH25H | 9852097 Closed in the default model.
MAR03259: RE2814M | 26-hydroxycholesterol + NAD+ => H+ + NADH + 7alpha-hydroxycholest-4-en-3-one | mitochondria | 3.5.1.14 | - | - Closed in the default model.
MAR01785 | cholesterol + H+ + NADPH + O2 => 26-hydroxycholesterol + H2O + NADP+ | endoplasmic reticulum | 1.14.99.38 | CH25H | 9852097 Closed in the default model.
MAR01787 | 26-hydroxycholesterol + NAD+ => 7alpha-hydroxycholest-4-en-3-one + H+ + NADH | endoplasmic reticulum | - | - | - Closed in the default model.
MAR01574: Oxysterol 7Alpha-Hydroxylase | 26-hydroxycholesterol + H+ + NADPH + O2 => H2O + NADP+ + cholest-5-ene-3beta,7alpha,27-triol | endoplasmic reticulum | - | CYP7B1 | - Closed in the default model.
MAR01786 | cholesterol + H+ + NADPH + O2 => 26-hydroxycholesterol + H2O + NADP+ | cytosol | 1.14.99.38 | CH25H | 9852097
MAR01797 | 26-hydroxycholesterol + H+ + NADPH + O2 => cholest-5-ene-3beta,7alpha,27-triol + H2O + NADP+ | cytosol | 1.14.13.- | CYP2E1 or CYP27A1 | 11181760, 11067870, 11454857 Closed in the default model.
MAR01802 | 5beta-cholestan-3alpha,7alpha,12alpha-triol + H+ + NADPH + O2 => 5beta-cholestane-3alpha,7alpha,12alpha,27-tetraol + H2O + NADP+ | mitochondria | 1.14.13.- | CYP2E1 or CYP27A1 | 9660774, 9660774, 9210654 Closed in the default model.
MAR01810 | 5beta-cholestan-3alpha,7alpha,12alpha-triol + H+ + NADPH + O2 => 5beta-cholestane-3alpha,7alpha,12alpha,25-tetrol + H2O + NADP+ | endoplasmic reticulum | 1.14.13.67 | CYP3A4 | 11454857, 9931427, 10706592 Closed in the default model.
MAR01811 | 5beta-cholestane-3alpha,7alpha,12alpha,25-tetrol + H+ + NADPH + O2 => 5beta-cholestane-3alpha,7alpha,12alpha,24s,25-pentol + H2O + NADP+ | endoplasmic reticulum | 1.14.13.15 | CYP27A1 | 11454857 Closed in the default model.
MAR01813 | 3alpha,7alpha,12alpha,25-tetrahydroxy-5beta-cholestane-24-one + H+ + NADPH => 5beta-cholestane-3alpha,7alpha,12alpha,24s,25-pentol + NADP+ | endoplasmic reticulum | 1.1.1.- | HSD17B14 or HSD3B7 or DHRS2 or HTATIP2 or RDH10 or MDH1B or RDH12 or CBR4 or CTBP1 or RDH13 or BDH2 or HSD11B1L or SDR9C7 or SDR16C5 or HSD11B2 or SDR42E2 or SDR42E1 or WWOX or AKR1C1 or ADH5 or AKR1B10 or HSD17B11 or AKR1C4 or HSD17B8 or AKR1B15 or RDH14 | 9931427, 10706592 Closed in the default model.
MAR01831 | cholate + H2O + NADP+ => 3alpha,12alpha-dihydroxy-5beta-cholanate + H+ + NADPH + O2 | endoplasmic reticulum | 1.14.13.17 | CYP7A1 | 12393855, 11344576 Closed in the default model.
MAR01833 | 3alpha,12alpha-dihydroxy-5beta-cholanate + ATP + CoA => AMP + deoxycholoyl-CoA + PPi | endoplasmic reticulum | 6.2.1.7 | SLC27A5 or SLC27A2 | 6639941 Closed in the default model.
MAR12188: UDP-Glucuronosyltransferase (UGT) ER (deoxycholic acid) | 3alpha,12alpha-dihydroxy-5beta-cholanate + UDP-glucuronate => UDP + Deoxycholic acid-24glucuronide, CDA-24G | endoplasmic reticulum | 2.4.1.17 | UGT2B7 or UGT2A1 | 23756265, 21995321 Closed in the default model.
MAR12192: UDP-Glucuronosyltransferase (UGT) ER (deoxycholic acid) | 3alpha,12alpha-dihydroxy-5beta-cholanate + UDP-glucuronate => UDP + Deoxycholic acid-3glucuronide, CDA-3G | endoplasmic reticulum | 2.4.1.17 | UGT2B7 or UGT2A1 | 23756265, 21995321 Closed in the default model.
MAR01840 | H+ + lithocholate + NADPH + O2 => 3alpha,12alpha-dihydroxy-5beta-cholanate + H2O + NADP+ | endoplasmic reticulum | 1.14.13.95 | CYP8B1 | 11980911 Closed in the default model.
MAR01842 | AMP + H+ + PPi + taurolithocholate => ATP + lithocholate + taurine | peroxisome | 6.2.1.-, 2.3.1.65 | BAAT | 11980911, 11980911 Closed in the default model.
MAR01846 | glycolithocholate + PAPS => H+ + PAP + sulfoglycolithocholate | cytosol | 2.8.2.14 | SULT2A1 | -
MAR03908 | cysteine + O2 => 3-sulfinoalanine + 2 H+ | cytosol | 1.13.11.20 | CDO1 | 7524679
MAR03910 | 3-sulfinoalanine + 2 H+ => CO2 + hypotaurine | cytosol | 4.1.1.15, 4.1.1.29 | GAD1 or GAD2 or CSAD | 1516767, 6128735, 6956856 Closed in the default model.
MAR08063 | 2 3-sulfinoalanine + 2 H+ + O2 => 2 L-cysteate | cytosol | - | - | - Closed in the default model.
MAR08065 | H+ + L-cysteate => CO2 + taurine | cytosol | 4.1.1.15, 4.1.1.29 | GAD1 or GAD2 or CSAD | - Closed in the default model.
MAR04679 | cysteamine + O2 => H+ + hypotaurine | cytosol | 1.13.11.19 | ADO | 17153586, 17581819, 3657558 Closed in the default model.
MAR08064 | 2 3-sulfinoalanine + 2 H+ + O2 => 2 L-cysteate | mitochondria | - | - | - Closed in the default model.
MAR01571: Cytochrome P450, Family 46, Subfamily A, Polypeptide 1 | cholesterol + H+ + NADPH + O2 => H2O + NADP+ + 24-hydroxycholesterol | endoplasmic reticulum | - | CYP46A1 | - Closed in the default model.
MAR01569: Oxysterol 7-Alpha-Hydroxylase | H+ + NADPH + O2 + 24-hydroxycholesterol => H2O + NADP+ + cholest-5-ene-3beta,7alpha,24(S)-triol | endoplasmic reticulum | 1.14.13.15 | CYP39A1 | - Closed in the default model.
MAR02881: Steroid Delta-Isomerase | NAD+ + 20-hydroxycholesterol => H+ + NADH + 7alpha-hydroxycholest-4-en-3-one | mitochondria | 5.3.3.1 | HSD3B1 or HSD3B2 | 10599696, 11067870, 11454857, 1401999 Closed in the default model.
MAR02895: 3Alpha-Hydroxysteroid 3-Dehydrogenase (Si-Specific) | 5beta-cholestane-3alpha,7alpha-diol + 2 NADP+ => 2 H+ + 2 NADPH + 7alpha-hydroxycholest-4-en-3-one | mitochondria | 1.1.1.50 | - | 11454857 Closed in the default model.
MAR10448: Formation of 7-Ketolithocholate | H+ + NADPH + O2 + Chenodeoxycholate => 2 H2O + NADP+ + 7-Ketolithocholate | cytosol | - | - | 11344576, 6631218 Closed in the default model.
MAR10449: Formation of Ursodeoxycholate | H+ + NADPH + 7-Ketolithocholate => NADP+ + ursodeoxycholate | cytosol | - | - | 11344576, 6631218
MAR10450: Formation of Ursodeoxycholyl Coa | ATP + CoA + ursodeoxycholate => AMP + PPi + Ursodeoxycholyl Coenzyme A | cytosol | - | - | 11344576, 6631218
MAR12305: Ursodeoxycholic acid sulfotransferase | PAPS + ursodeoxycholate => H+ + PAP + Ursodeoxycholic acid 3-sulfate | cytosol | 2.8.2.14 | SULT2A1 | 16949895, 19131563, 25210150
MAR10128 | ATP + CoA + ursodeoxycholate => AMP + PPi + ursodeoxycholoyl-CoA | cytosol | - | - | -
MAR10129 | H2O + ursodeoxycholoyl-CoA => CoA + H+ + ursodeoxycholate | cytosol | - | - | - Closed in the default model.
MAR12146: 3-dehydro-chenodehydroxycholic acid formation | H+ + NADPH + O2 + Chenodeoxycholate => 2 H2O + NADP+ + 3-Dehydrochenodeoxychollyc acid; 7oxo-3alpha-hydroxy-5beta-cholan-24-oic acid | cytosol | 1.14.13.97 | CYP3A4 | 15708356, 17263554 Closed in the default model.
MAR12168: UDP-Glucuronosyltransferase (UGT) (cholic acid) | cholate + UDP-glucuronate => UDP + Cholic acid-24glucuronide, CA-24G | endoplasmic reticulum | 2.4.1.17 | UGT2A1 | 10529008, 8244999, 21995321, 23756265 Closed in the default model.
MAR12174: UDP-Glucuronosyltransferase (UGT) cytosolic (chenodeoxycholic acid) | UDP-glucuronate + Chenodeoxycholate => UDP + Chenodeoxycholic acid-24glucuronide, CDCA-24G | cytosol | 2.4.1.17 | UGT2A3 or UGT2A1 or UGT1A3 | 17058234, 23756265, 25210150 Closed in the default model.
MAR12175: UDP-Glucuronosyltransferase (UGT) (chenodeoxycholic acid) | UDP-glucuronate + Chenodeoxycholate => UDP + Chenodeoxycholic acid-24glucuronide, CDCA-24G | endoplasmic reticulum | 2.4.1.17 | UGT2A3 or UGT2A1 or UGT1A3 | 17058234, 23756265, 25210150 Closed in the default model.
MAR12178: UDP-Glucuronosyltransferase (UGT) cytosolic (chenodeoxycholic acid) | UDP-glucuronate + Chenodeoxycholate => UDP + Chenodeoxycholic acid-3glucuronide, CDCA-3G | cytosol | 2.4.1.17 | UGT2A3 or UGT2B7 or UGT2A1 | 17058234, 23756265, 25210150, 16749861, 10529008 Closed in the default model.
MAR12179: UDP-Glucuronosyltransferase (UGT) ER (chenodeoxycholic acid) | UDP-glucuronate + Chenodeoxycholate => UDP + Chenodeoxycholic acid-3glucuronide, CDCA-3G | endoplasmic reticulum | 2.4.1.17 | UGT2A3 or UGT2B7 or UGT2A1 | 17058234, 23756265, 25210150, 16749861, 10529008 Closed in the default model.
MAR12183: Chenodeoxycholic acid 6alpha-hydroxylase | H+ + NADPH + O2 + Chenodeoxycholate => H2O + NADP+ + Hyocholic acid; gamma-Muricholate | cytosol | 1.14.13.97 | CYP3A4 | 10216279, 17263554 Closed in the default model.
MAR12246: UDP-Glucuronosyltransferase (UGT) cytosolic (hyocholic acid) | UDP-glucuronate + Hyocholic acid; gamma-Muricholate => UDP + Hyocholic acid-24glucuronide, HCA-24G | cytosol | 2.4.1.17 | UGT2A3 or UGT2B7 or UGT2A1 | 10529008, 8244999, 21995321, 23756265 Closed in the default model.
MAR12250: UDP-Glucuronosyltransferase (UGT) cytosolic (hyocholic acid) | UDP-glucuronate + Hyocholic acid; gamma-Muricholate => UDP + Hyocholic acid-6glucuronide, HCA-6G | cytosol | 2.4.1.17 | UGT2B4 or UGT2B7 | 10529008, 8244999, 23756265 Closed in the default model.
MAR12247: UDP-Glucuronosyltransferase (UGT) (hyocholic acid) | UDP-glucuronate + Hyocholic acid; gamma-Muricholate => UDP + Hyocholic acid-24glucuronide, HCA-24G | endoplasmic reticulum | 2.4.1.17 | UGT2A3 or UGT2B7 or UGT2A1 | 10529008, 8244999, 21995321, 23756265 Closed in the default model.
MAR12251: UDP-Glucuronosyltransferase (UGT) ER (hyocholic acid) | UDP-glucuronate + Hyocholic acid; gamma-Muricholate => UDP + Hyocholic acid-6glucuronide, HCA-6G | endoplasmic reticulum | 2.4.1.17 | UGT2B4 or UGT2B7 | 10529008, 8244999, 23756265 Closed in the default model.
MAR12255: UDP-Glucuronosyltransferase (UGT) (hyodeoxycholic acid) | UDP-glucuronate + hyodeoxycholate => H+ + UDP + Hyodeoxycholic acid-24glucuronide, HDCA-24G | endoplasmic reticulum | 2.4.1.17 | UGT2A3 or UGT2A1 or UGT1A3 | 10529008, 8244999, 21995321, 23756265 Closed in the default model.
MAR12259: UDP-Glucuronosyltransferase (UGT) ER (hyodeoxycholic acid) | UDP-glucuronate + hyodeoxycholate => H+ + UDP + Hyodeoxycholic acid-6glucuronide, HDCA-6G | endoplasmic reticulum | 2.4.1.17 | UGT2A3 or UGT2B4 or UGT2B7 or UGT2A1 | 10529008, 8244999, 23756265 Closed in the default model.
MAR12273: UDP-Glucuronosyltransferase (UGT) ER (lithocholic acid) | lithocholate + UDP-glucuronate => UDP + Lithocholic acid-24glucuronide, CDCA-24G | endoplasmic reticulum | 2.4.1.17 | UGT2A3 or UGT2B7 or UGT2A1 or UGT1A3 | 17058234, 23756265, 25210150 Closed in the default model.
MAR12277: UDP-Glucuronosyltransferase (UGT) ER (lithocholic acid) | lithocholate + UDP-glucuronate => UDP + Lithocholic acid-3glucuronide, CDCA-3G | endoplasmic reticulum | 2.4.1.17 | UGT2A3 or UGT2B7 or UGT2A1 | 17058234, 23756265, 25210150, 16749861, 10529008, 21995321 Closed in the default model.
MAR12293: Taurodeoxycholic acid sulfotransferase | PAPS + taurodeoxycholate => H+ + PAP + Taurodeoxycholic acid 3-sulfate | cytosol | 2.8.2.14 | SULT2A1 | 16949895, 19131563, 25210150 Closed in the default model.
MAR10080 | ATP + CoA + alpha-muricholic acid => AMP + PPi + alpha-muricholoyl-CoA | cytosol | - | - | 17404808, 19498215 Closed in the default model.
MAR10092 | H2O + alpha-muricholoyl-CoA => CoA + H+ + alpha-muricholic acid | cytosol | - | - | 12810727, 6884990 Closed in the default model.
MAR10094 | ATP + CoA + beta-muricholic acid => AMP + PPi + beta-muricholoyl-CoA | cytosol | 6.2.1.7 | - | 12810727, 6884990 Closed in the default model.
MAR10095 | H2O + beta-muricholoyl-CoA => CoA + H+ + beta-muricholic acid | cytosol | - | - | 12810727, 6884990 Closed in the default model.
MAR10097 | ATP + CoA + omega-muricholic acid => AMP + PPi + omega-muricholoyl-CoA | cytosol | 6.2.1.7 | - | 12810727, 6884990 Closed in the default model.
MAR10098 | H2O + omega-muricholoyl-CoA => CoA + H+ + omega-muricholic acid | cytosol | - | - | 12810727, 6884990 Closed in the default model.
MAR10105 | ATP + CoA + hyocholic acid => AMP + PPi + hyocholoyl-CoA | cytosol | 6.2.1.7 | - | 12810727, 6884990 Closed in the default model.
MAR10106 | H2O + hyocholoyl-CoA => CoA + H+ + hyocholic acid | cytosol | - | - | 12810727, 6884990 Closed in the default model.
MAR10111 | ATP + CoA + dehydrocholic acid => AMP + PPi + dehydrocholoyl-CoA | cytosol | 6.2.1.7 | - | 12810727, 6884990 Closed in the default model.
MAR10112 | H2O + dehydrocholoyl-CoA => CoA + H+ + dehydrocholic acid | cytosol | - | - | 12810727, 6884990 Closed in the default model.